Cardiolipin Biosynthesis CL(18:2(9Z,11Z)/16:0/16:0/20:4(5Z,8Z,11Z,14Z)) (SMP0216415)

Organism: Homo sapiens
Category: Metabolic

Reactions among these elements
1. Dihydroxyacetone phosphate + NADH => Glycerol 3-phosphate + NAD; enzyme: Glycerol-3-phosphate dehydrogenase [NAD(+)], cytoplasmic (GPD1)

Proteins
Glycerol-3-phosphate dehydrogenase [NAD(+)], cytoplasmic (GPD1, P21695); 1-Acyl-sn-glycerol-3-phosphate acyltransferase epsilon (AGPAT5, Q9NUQ2); Phosphatidate cytidylyltransferase 2 (CDS2, O95674); CDP-diacylglycerol--glycerol-3-phosphate 3-phosphatidyltransferase, mitochondrial (PGS1, Q32NB8); Phosphatidylglycerophosphatase and protein-tyrosine phosphatase 1 (PTPMT1, Q8WUK0); Cardiolipin synthase (CRLS1, Q9UJA2); Glycerol-3-phosphate acyltransferase

Genes in the diagram
GPAM

Metabolites
(9Z,11Z)-Octadecadienoyl-CoA; CDP-DG(16:0/20:4(5Z,8Z,11Z,14Z)); Coenzyme A; Cytidine monophosphate; Cytidine triphosphate; Dihydroxyacetone phosphate; Glycerol 3-phosphate; Hydrogen Ion; NAD; NADH; PG(16:0/16:0); Phosphate; Pyrophosphate; Water

Summary
Cardiolipin (CL) is an important component of the inner mitochondrial membrane where it constitutes about 20% of the total lipid composition. It is essential for the optimal function of numerous enzymes that are involved in mitochondrial energy metabolism (Wikipedia). Cardiolipin biosynthesis occurs mainly in the mitochondria, but there also exists an alternative synthesis route for CDP-diacylglycerol that takes place in the endoplasmic reticulum. This second route may supplement this pathway. All membrane-localized enzymes are coloured dark green in the image. First, dihydroxyacetone phosphate (or glycerone phosphate) from glycolysis is used by the cytosolic enzyme glycerol-3-phosphate dehydrogenase [NAD(+)] to synthesize sn-glycerol 3-phosphate. Second, the mitochondrial outer membrane enzyme glycerol-3-phosphate acyltransferase esterifies an acyl-group to the sn-1 position of sn-glycerol 3-phosphate to form 1-acyl-sn-glycerol 3-phosphate (lysophosphatidic acid or LPA). Third, the enzyme 1-acyl-sn-glycerol-3-phosphate acyltransferase converts LPA into phosphatidic acid (PA or 1,2-diacyl-sn-glycerol 3-phosphate) by esterifying an acyl-group to the sn-2 position of the glycerol backbone. PA is then transferred to the inner mitochondrial membrane to continue cardiolipin synthesis. Fourth, magnesium-dependent phosphatidate cytidylyltransferase catalyzes the conversion of PA into CDP-diacylglycerol. Fifth, CDP-diacylglycerol--glycerol-3-phosphate 3-phosphatidyltransferase synthesizes phosphatidylglycerophosphate (PGP). Sixth, phosphatidylglycerophosphatase and protein-tyrosine phosphatase dephosphorylates PGP to form phosphatidylglycerol (PG). Last, cardiolipin synthase catalyzes the synthesis of cardiolipin by transferring a phosphatidyl group from a second CDP-diacylglycerol to PG. It requires a divalent metal cation cofactor.

References
PMID 16678169, PMID 21173190, PMID 22409430, PMID 16460752, PMID 24549054, PMID 7772607, PMID 14702039, PMID 17974005